filtered-Reactions.tbl (DriesClose/Validation-PaRMMoSaHN), a genome-scale metabolic model of an organism or community that the file does not name: subsystems with one or two reactions (part 2 of 4)

- 2-Oxoglutarate + L-Tryptophan ⇌ L-Glutamate + Indolepyruvate in the cytosol. L-Tryptophan:2-oxoglutarate aminotransferase (EC 2.6.1.1, 2.6.1.57, 2.6.1.27), encoded by HFBJIN_21080 or HFBJIN_22180.
- 2-Oxoglutarate + 5-Hydroxy-L-tryptophan ⇌ L-Glutamate + 5-Hydroxyindolepyruvate in the cytosol. 5-Hydroxy-L-tryptophan:2-oxoglutarate aminotransferase (EC 2.6.1.1, 2.6.1.57, 2.6.1.27), encoded by HFBJIN_21080 or HFBJIN_22180.
Subsystem: L-tyrosine degradation I

- 2-Oxoglutarate + L-Tryptophan ⇌ L-Glutamate + Indolepyruvate in the cytosol. L-Tryptophan:2-oxoglutarate aminotransferase (EC 2.6.1.1, 2.6.1.57, 2.6.1.27), encoded by HFBJIN_21080 or HFBJIN_22180.
- 2-Oxoglutarate + 5-Hydroxy-L-tryptophan ⇌ L-Glutamate + 5-Hydroxyindolepyruvate in the cytosol. 5-Hydroxy-L-tryptophan:2-oxoglutarate aminotransferase (EC 2.6.1.1, 2.6.1.57, 2.6.1.27), encoded by HFBJIN_21080 or HFBJIN_22180.
Subsystem: L-tyrosine biosynthesis I

- NAD + L-Lactate ⇌ H+ + Pyruvate + NADH in the cytosol. (S)-Lactate:NAD+ oxidoreductase (EC 1.1.1.27), encoded by HFBJIN_05510 or HFBJIN_14420 or HFBJIN_20700 or HFBJIN_25060.
- NAD + 3-Mercaptolactate ⇌ H+ + NADH + Mercaptopyruvate in the cytosol. 3-Mercaptolactate:NAD+ oxidoreductase (EC 1.1.1.27), encoded by HFBJIN_05510 or HFBJIN_14420 or HFBJIN_20700 or HFBJIN_25060.
Subsystem: L-histidine degradation V

- NAD + L-Lactate ⇌ H+ + Pyruvate + NADH in the cytosol. (S)-Lactate:NAD+ oxidoreductase (EC 1.1.1.27), encoded by HFBJIN_05510 or HFBJIN_14420 or HFBJIN_20700 or HFBJIN_25060.
- NAD + 3-Mercaptolactate ⇌ H+ + NADH + Mercaptopyruvate in the cytosol. 3-Mercaptolactate:NAD+ oxidoreductase (EC 1.1.1.27), encoded by HFBJIN_05510 or HFBJIN_14420 or HFBJIN_20700 or HFBJIN_25060.
Subsystem: pyruvate fermentation to lactate

- NAD + D-Lactate ⇌ H+ + Pyruvate + NADH in the cytosol. (R)-Lactate:NAD+ oxidoreductase (EC 1.1.1.28), encoded by HFBJIN_08140.
Subsystem: L-alanine degradation II (to D-lactate)

- NAD + D-Lactate ⇌ H+ + Pyruvate + NADH in the cytosol. (R)-Lactate:NAD+ oxidoreductase (EC 1.1.1.28), encoded by HFBJIN_08140.
Subsystem: vancomycin resistance I

- NAD + D-Lactate ⇌ H+ + Pyruvate + NADH in the cytosol. (R)-Lactate:NAD+ oxidoreductase (EC 1.1.1.28), encoded by HFBJIN_08140.
Subsystem: PWY-8274

- H2O + NADP + Acetaldehyde → 2 H+ + NADPH + Acetate in the cytosol. Acetaldehyde:NADP+ oxidoreductase (EC 1.2.1.4), encoded by HFBJIN_04055 or HFBJIN_11770 or HFBJIN_13430 or HFBJIN_25270.
- H2O + NADP + 6-Oxohexanoate ⇌ 2 H+ + NADPH + Adipate in the cytosol. 6-Oxohexanoate:NADP oxidoreductase (EC 1.2.1.4), encoded by HFBJIN_04055 or HFBJIN_11770 or HFBJIN_13430 or HFBJIN_25270.
Subsystem: 1,2-dichloroethane degradation

- H2O + NADP + Acetaldehyde → 2 H+ + NADPH + Acetate in the cytosol. Acetaldehyde:NADP+ oxidoreductase (EC 1.2.1.4), encoded by HFBJIN_04055 or HFBJIN_11770 or HFBJIN_13430 or HFBJIN_25270.
- H2O + NADP + 6-Oxohexanoate ⇌ 2 H+ + NADPH + Adipate in the cytosol. 6-Oxohexanoate:NADP oxidoreductase (EC 1.2.1.4), encoded by HFBJIN_04055 or HFBJIN_11770 or HFBJIN_13430 or HFBJIN_25270.
Subsystem: L-carnitine degradation III

- H2O + NADP + Acetaldehyde → 2 H+ + NADPH + Acetate in the cytosol. Acetaldehyde:NADP+ oxidoreductase (EC 1.2.1.4), encoded by HFBJIN_04055 or HFBJIN_11770 or HFBJIN_13430 or HFBJIN_25270.
- H2O + NADP + 6-Oxohexanoate ⇌ 2 H+ + NADPH + Adipate in the cytosol. 6-Oxohexanoate:NADP oxidoreductase (EC 1.2.1.4), encoded by HFBJIN_04055 or HFBJIN_11770 or HFBJIN_13430 or HFBJIN_25270.
Subsystem: pyruvate fermentation to acetate VIII

- H2O + NAD + 4-Oxobutanoate → 2 H+ + NADH + Succinate in the cytosol. Succinate-semialdehyde:NAD+ oxidoreductase (EC 1.2.1.24), encoded by HFBJIN_04055 or HFBJIN_11770 or HFBJIN_13430 or HFBJIN_25270.
Subsystem: 4-aminobutanoate degradation IV

- H2O + NAD + 4-Oxobutanoate → 2 H+ + NADH + Succinate in the cytosol. Succinate-semialdehyde:NAD+ oxidoreductase (EC 1.2.1.24), encoded by HFBJIN_04055 or HFBJIN_11770 or HFBJIN_13430 or HFBJIN_25270.
Subsystem: N-methylpyrrolidone degradation

- H2O + NADP + 4-Oxobutanoate → 2 H+ + NADPH + Succinate in the cytosol. Succinate-semialdehyde:NADP+ oxidoreductase (EC 1.2.1.79), encoded by HFBJIN_04055 or HFBJIN_11770 or HFBJIN_13430 or HFBJIN_25270.
- H2O + NAD + 5-Carboxymethyl-2-hydroxymuconic semialdehyde ⇌ 2 H+ + NADH + 5-Carboxymethyl-2-hydroxymuconate in the cytosol. 5-carboxymethyl-2-hydroxymuconic-semialdehyde:NAD+ oxidoreductase (EC 1.2.1.60), encoded by HFBJIN_04055 or HFBJIN_11770 or HFBJIN_13430 or HFBJIN_25270.
Subsystem: 4-hydroxyphenylacetate degradation

- H2O + NADP + 4-Oxobutanoate → 2 H+ + NADPH + Succinate in the cytosol. Succinate-semialdehyde:NADP+ oxidoreductase (EC 1.2.1.79), encoded by HFBJIN_04055 or HFBJIN_11770 or HFBJIN_13430 or HFBJIN_25270.
Subsystem: nicotine degradation II (pyrrolidine pathway)

- ATP + H2CO3 + Acetyl-CoA → Phosphate + H+ + ADP + Malonyl-CoA in the cytosol. Acetyl-CoA:carbon-dioxide ligase (ADP-forming) (EC 6.4.1.2), encoded by HFBJIN_05850.
Subsystem: jadomycin biosynthesis

- NAD + D-mannitol-1-phosphate ⇌ H+ + NADH + D-fructose-6-phosphate in the cytosol. D-Mannitol-1-phosphate:NAD+ 5-oxidoreductase (EC 1.1.1.17), encoded by HFBJIN_01385.
- NAD + D-mannitol-1-phosphate ⇌ H+ + NADH + 6-O-phosphonato-beta-D-fructofuranose in the cytosol. D-Mannitol-1-phosphate:NAD+ 5-oxidoreductase (EC 1.1.1.17), encoded by HFBJIN_01385.
Subsystem: mannitol degradation I

- NAD + D-mannitol-1-phosphate ⇌ H+ + NADH + D-fructose-6-phosphate in the cytosol. D-Mannitol-1-phosphate:NAD+ 5-oxidoreductase (EC 1.1.1.17), encoded by HFBJIN_01385.
- NAD + D-mannitol-1-phosphate ⇌ H+ + NADH + 6-O-phosphonato-beta-D-fructofuranose in the cytosol. D-Mannitol-1-phosphate:NAD+ 5-oxidoreductase (EC 1.1.1.17), encoded by HFBJIN_01385.
Subsystem: mannitol cycle

- H2O + D-Glucosamine phosphate → NH3 + D-fructose-6-phosphate in the cytosol. D-glucosamine-6-phosphate aminohydrolase (ketol isomerizing) (EC 3.5.99.6, 5.3.1.10), encoded by HFBJIN_23190.
- H2O + D-Glucosamine phosphate → NH3 + 6-O-phosphonato-beta-D-fructofuranose in the cytosol. D-glucosamine-6-phosphate aminohydrolase (ketol isomerizing) (EC 3.5.99.6, 5.3.1.10), encoded by HFBJIN_23190.
Subsystem: chitin degradation I (archaea)

- D-mannose-6-phosphate ⇌ D-fructose-6-phosphate in the cytosol. D-mannose-6-phosphate aldose-ketose-isomerase (EC 5.3.1.8), encoded by HFBJIN_05420.
- D-mannose-6-phosphate ⇌ 6-O-phosphonato-beta-D-fructofuranose in the cytosol. D-mannose-6-phosphate aldose-ketose-isomerase (EC 5.3.1.8), encoded by HFBJIN_05420.
Subsystem: D-mannose degradation I

- D-mannose-6-phosphate ⇌ D-fructose-6-phosphate in the cytosol. D-mannose-6-phosphate aldose-ketose-isomerase (EC 5.3.1.8), encoded by HFBJIN_05420.
- D-mannose-6-phosphate ⇌ 6-O-phosphonato-beta-D-fructofuranose in the cytosol. D-mannose-6-phosphate aldose-ketose-isomerase (EC 5.3.1.8), encoded by HFBJIN_05420.
Subsystem: mannitol biosynthesis

- D-mannose-6-phosphate ⇌ D-fructose-6-phosphate in the cytosol. D-mannose-6-phosphate aldose-ketose-isomerase (EC 5.3.1.8), encoded by HFBJIN_05420.
- D-mannose-6-phosphate ⇌ 6-O-phosphonato-beta-D-fructofuranose in the cytosol. D-mannose-6-phosphate aldose-ketose-isomerase (EC 5.3.1.8), encoded by HFBJIN_05420.
Subsystem: PWY3O-1743

- ATP + H2CO3 + Urea → Phosphate + H+ + ADP + Allophanate in the cytosol. Urea:carbon-dioxide ligase (ADP-forming) (EC 6.3.4.6, 3.5.1.45), encoded by HFBJIN_14245.
- H2O + CO2 + ATP + Urea → Phosphate + 2 H+ + ADP + Allophanate in the cytosol. Urea carboxylase (EC 6.3.4.6, 3.5.1.45), encoded by HFBJIN_14245.
Subsystem: urea degradation I

- H2O + L-Cysteine → H+ + Pyruvate + NH3 + H2S in the cytosol. L-Cysteine hydrogen-sulfide-lyase (deaminating; pyruvate-forming) (EC 4.4.1.1, 4.2.1.15), encoded by HFBJIN_01355 or HFBJIN_01360 or HFBJIN_03410.
Subsystem: L-cysteine degradation II

- H+ + NADH + Nitrate → H2O + Nitrite + NAD in the cytosol. nitrite:NAD+ oxidoreductase (EC 1.7.1.1, 1.6.6.1), encoded by HFBJIN_22825.
- 8 H+ + Nitrite + 6 Reducedferredoxin → 2 H2O + NH3 + 6 Oxidizedferredoxin in the cytosol. Ammonia:ferredoxin oxidoreductase (EC 1.7.7.1), encoded by HFBJIN_15715 or HFBJIN_15720.
Subsystem: nitrate reduction II (assimilatory)

- CoA + 3-Oxoadipyl-CoA → Acetyl-CoA + Succinyl-CoA in the cytosol. Succinyl-CoA:acetyl-CoA C-acyltransferase (EC 2.3.1.9, 2.3.1.16), encoded by HFBJIN_02335 or HFBJIN_18645.
Subsystem: adipate degradation

- CoA + 3-Oxoadipyl-CoA → Acetyl-CoA + Succinyl-CoA in the cytosol. Succinyl-CoA:acetyl-CoA C-acyltransferase (EC 2.3.1.9, 2.3.1.16), encoded by HFBJIN_02335 or HFBJIN_18645.
Subsystem: phenylacetate degradation I (aerobic)

- CoA + 3-Oxoadipyl-CoA → Acetyl-CoA + Succinyl-CoA in the cytosol. Succinyl-CoA:acetyl-CoA C-acyltransferase (EC 2.3.1.9, 2.3.1.16), encoded by HFBJIN_02335 or HFBJIN_18645.
Subsystem: benzoyl-CoA degradation I (aerobic)

- CoA + 3-Oxoadipyl-CoA → Acetyl-CoA + Succinyl-CoA in the cytosol. Succinyl-CoA:acetyl-CoA C-acyltransferase (EC 2.3.1.9, 2.3.1.16), encoded by HFBJIN_02335 or HFBJIN_18645.
Subsystem: 3-oxoadipate degradation

- CoA + 3-Oxoadipyl-CoA → Acetyl-CoA + Succinyl-CoA in the cytosol. Succinyl-CoA:acetyl-CoA C-acyltransferase (EC 2.3.1.9, 2.3.1.16), encoded by HFBJIN_02335 or HFBJIN_18645.
Subsystem: 4-methylcatechol degradation (ortho cleavage)

- CoA + 3-Oxoadipyl-CoA → Acetyl-CoA + Succinyl-CoA in the cytosol. Succinyl-CoA:acetyl-CoA C-acyltransferase (EC 2.3.1.9, 2.3.1.16), encoded by HFBJIN_02335 or HFBJIN_18645.
Subsystem: adipate biosynthesis

- H2O + Trehalose 6-phosphate → D-Glucose + D-glucose-6-phosphate in the cytosol. alpha,alpha-Trehalose-6-phosphate phosphoglucohydrolase (EC 3.2.1.93), encoded by HFBJIN_04085 or HFBJIN_07795 or HFBJIN_12075 or HFBJIN_24085.
- H2O + Trehalose 6-phosphate → beta-D-Glucose + beta-D-Glucose 6-phosphate in the cytosol. R06113 (EC 3.2.1.93), encoded by HFBJIN_04085 or HFBJIN_07795 or HFBJIN_12075 or HFBJIN_24085.
Subsystem: trehalose degradation I (low osmolarity)

- H+ + NADH + Glycerone-phosphate → NAD + Glycerol-3-phosphate in the cytosol. sn-Glycerol-3-phosphate:NAD+ 2-oxidoreductase (EC 1.1.1.8), encoded by HFBJIN_06405.
- H+ + NADPH + Glycerone-phosphate → NADP + Glycerol-3-phosphate in the cytosol. sn-Glycerol-3-phosphate:NADP+ 2-oxidoreductase (EC 1.1.1.94), encoded by HFBJIN_06405.
Subsystem: CDP-diacylglycerol biosynthesis II

- H+ + NADH + Glycerone-phosphate → NAD + Glycerol-3-phosphate in the cytosol. sn-Glycerol-3-phosphate:NAD+ 2-oxidoreductase (EC 1.1.1.8), encoded by HFBJIN_06405.
- H+ + NADPH + Glycerone-phosphate → NADP + Glycerol-3-phosphate in the cytosol. sn-Glycerol-3-phosphate:NADP+ 2-oxidoreductase (EC 1.1.1.94), encoded by HFBJIN_06405.
Subsystem: CDP-diacylglycerol biosynthesis I

- H+ + NADH + Glycerone-phosphate → NAD + Glycerol-3-phosphate in the cytosol. sn-Glycerol-3-phosphate:NAD+ 2-oxidoreductase (EC 1.1.1.8), encoded by HFBJIN_06405.
- H+ + NADPH + Glycerone-phosphate → NADP + Glycerol-3-phosphate in the cytosol. sn-Glycerol-3-phosphate:NADP+ 2-oxidoreductase (EC 1.1.1.94), encoded by HFBJIN_06405.
Subsystem: CDP-diacylglycerol biosynthesis III

- H+ + NADH + Glycerone-phosphate → NAD + Glycerol-3-phosphate in the cytosol. sn-Glycerol-3-phosphate:NAD+ 2-oxidoreductase (EC 1.1.1.8), encoded by HFBJIN_06405.
Subsystem: glycerol-3-phosphate shuttle

- H+ + NADH + Glycerone-phosphate → NAD + Glycerol-3-phosphate in the cytosol. sn-Glycerol-3-phosphate:NAD+ 2-oxidoreductase (EC 1.1.1.8), encoded by HFBJIN_06405.
Subsystem: phosphatidate biosynthesis (yeast)

- ATP + Glycerol → H+ + ADP + Glycerol-3-phosphate in the cytosol. ATP:glycerol 3-phosphotransferase (EC 2.7.1.30), encoded by HFBJIN_22930.
Subsystem: glycerol degradation I

- NAD + Sorbitol ⇌ H+ + NADH + D-Fructose in the cytosol. D-Glucitol:NAD+ 2-oxidoreductase (EC 1.1.1.14), encoded by HFBJIN_02985 or HFBJIN_07930.
- NAD + L-Iditol ⇌ H+ + NADH + L-Sorbose in the cytosol. L-iditol:NAD+ 2-oxidoreductase (EC 1.1.1.14), encoded by HFBJIN_02985 or HFBJIN_07930.
Subsystem: D-sorbitol degradation I

- H2O + Cys-Gly → Glycine + L-Cysteine in the cytosol. L-cysteinylglycine dipeptidase (EC 3.4.11.1, 3.4.1.1), encoded by HFBJIN_02745 or HFBJIN_14115.
- H2O + R-S-Cysteinylglycine ⇌ H+ + Glycine + R-S-Alanine in the cytosol. rxn12003 (EC 3.4.11.1, 3.4.1.1), encoded by HFBJIN_14115.
Subsystem: PWY3

- 2-Oxoglutarate + beta-Alanine ⇌ L-Glutamate + 3-Oxopropanoate in the cytosol. beta-alanine:2-oxoglutarate aminotransferase (EC 2.6.1.19), encoded by HFBJIN_10025 or HFBJIN_22345.
Subsystem: beta-alanine degradation I

- 2-Oxoglutarate + beta-Alanine ⇌ L-Glutamate + 3-Oxopropanoate in the cytosol. beta-alanine:2-oxoglutarate aminotransferase (EC 2.6.1.19), encoded by HFBJIN_10025 or HFBJIN_22345.
Subsystem: PWY-8120

- Pyruvate + D-methylmalonyl-CoA ⇌ Oxaloacetate + Propionyl-CoA in the cytosol. (S)-2-Methyl-3-oxopropanoyl-CoA:pyruvate carboxyltransferase (EC 2.1.3.1), encoded by HFBJIN_25400.
- L-Malate ⇌ H2O + Fumarate in the cytosol. (S)-malate hydro-lyase (fumarate-forming) (EC 4.2.1.2), encoded by HFBJIN_12180 or HFBJIN_16740 or HFBJIN_16900.
Subsystem: pyruvate fermentation to propanoate I

- H2O + Glycine + 5-10-Methylenetetrahydrofolate ⇌ L-Serine + Tetrahydrofolate in the cytosol. 5,10-Methylenetetrahydrofolate:glycine hydroxymethyltransferase (EC 2.1.2.1), encoded by HFBJIN_09645.
- L-Serine + H4MPT → H2O + Glycine + 5,10-Methylenetetrahydromethanopterin in the cytosol. 5,10-methylenetetrahydromethanopterin:glycine hydroxymethyltransferase (EC 2.1.2.1), encoded by HFBJIN_09645. Closed in the default model.
Subsystem: glycine biosynthesis I

- H2O + Glycine + 5-10-Methylenetetrahydrofolate ⇌ L-Serine + Tetrahydrofolate in the cytosol. 5,10-Methylenetetrahydrofolate:glycine hydroxymethyltransferase (EC 2.1.2.1), encoded by HFBJIN_09645.
- L-Serine + H4MPT → H2O + Glycine + 5,10-Methylenetetrahydromethanopterin in the cytosol. 5,10-methylenetetrahydromethanopterin:glycine hydroxymethyltransferase (EC 2.1.2.1), encoded by HFBJIN_09645. Closed in the default model.
Subsystem: glycine betaine degradation II (mammalian)

- Homocysteine + 5-Methyltetrahydrofolate → L-Methionine + Tetrahydrofolate in the cytosol. 5-Methyltetrahydrofolate:L-homocysteine S-methyltransferase (EC 2.1.1.13), encoded by HFBJIN_16100.
- Selenohomocysteine + 5-Methyltetrahydropteroyltri-L-glutamate ⇌ Selenomethionine + Tetrahydropteroyltri-L-glutamate in the cytosol. 5-methyltetrahydropteroyltri-L-glutamate:L-selenohomocysteine Se-methyltransferase (EC 2.1.1.13), encoded by HFBJIN_16100.
Subsystem: L-methionine salvage from L-homocysteine

- PRPP + Uracil → PPi + H+ + UMP in the cytosol. UMP:diphosphate phospho-alpha-D-ribosyltransferase (EC 2.4.2.9), encoded by HFBJIN_02320.
Subsystem: pyrimidine nucleobases salvage I

- NH3 + Chorismate → H2O + H+ + Pyruvate + Anthranilate in the cytosol. chorismate pyruvate-lyase (amino-accepting; anthranilate-forming) (EC 4.1.3.27), encoded by (HFBJIN_09025 or HFBJIN_20945) and (HFBJIN_09030 or HFBJIN_20950).
- L-Glutamine + Chorismate → H+ + Pyruvate + L-Glutamate + Anthranilate in the cytosol. Chorismate pyruvate-lyase (amino-accepting) (EC 4.1.3.27), encoded by (HFBJIN_09025 or HFBJIN_20945) and (HFBJIN_09030 or HFBJIN_20950).
Subsystem: acridone alkaloid biosynthesis

- NH3 + Chorismate → H2O + H+ + Pyruvate + Anthranilate in the cytosol. chorismate pyruvate-lyase (amino-accepting; anthranilate-forming) (EC 4.1.3.27), encoded by (HFBJIN_09025 or HFBJIN_20945) and (HFBJIN_09030 or HFBJIN_20950).
- L-Glutamine + Chorismate → H+ + Pyruvate + L-Glutamate + Anthranilate in the cytosol. Chorismate pyruvate-lyase (amino-accepting) (EC 4.1.3.27), encoded by (HFBJIN_09025 or HFBJIN_20945) and (HFBJIN_09030 or HFBJIN_20950).
Subsystem: 4-hydroxy-2(1H)-quinolone biosynthesis

- NAD + Glycerol ⇌ H+ + NADH + Glycerone in the cytosol. glycerol:NAD+ 2-oxidoreductase (EC 1.1.1.6), encoded by HFBJIN_14230.
- Phosphoenolpyruvate + Glycerone → Pyruvate + Glycerone-phosphate in the cytosol. Phosphoenolpyruvate:glycerone phosphotransferase (EC 2.7.1.121), encoded by HFBJIN_11175.
Subsystem: glycerol degradation V

- ATP + Choline → H+ + ADP + Phosphocholine in the cytosol. ATP:choline phosphotransferase (EC 2.7.1.32), encoded by HFBJIN_23840.
Subsystem: prenylated FMNH2 biosynthesis

- NAD + Glycerol ⇌ H+ + NADH + Glycerone in the cytosol. glycerol:NAD+ 2-oxidoreductase (EC 1.1.1.6), encoded by HFBJIN_14230.
Subsystem: glycerol degradation II

- ATP + ribose-5-phosphate → H+ + AMP + PRPP in the cytosol. ATP:D-ribose-5-phosphate diphosphotransferase (EC 2.7.6.1), encoded by HFBJIN_00460.
- ATP + alpha-D-Ribose 5-phosphate → H+ + AMP + PRPP in the cytosol. ATP:D-ribose-5-phosphate diphosphotransferase (EC 2.7.6.1), encoded by HFBJIN_00460.
Subsystem: PRPP biosynthesis

- ATP + D-Ribose → H+ + ADP + ribose-5-phosphate in the cytosol. ATP:D-ribose 5-phosphotransferase (EC 2.7.1.15), encoded by HFBJIN_20715.
- ATP + Thyminose → H+ + ADP + deoxyribose-5-phosphate in the cytosol. Deoxyribokinase (EC 2.7.1.15), encoded by HFBJIN_20715.
Subsystem: ribose phosphorylation

- ATP + L-Aspartate + Citrulline → PPi + 2 H+ + AMP + L-Argininosuccinate in the cytosol. L-Citrulline:L-aspartate ligase (AMP-forming) (EC 6.3.4.5), encoded by HFBJIN_22960.
- L-Argininosuccinate ⇌ Fumarate + L-Arginine in the cytosol. 2-(Nomega-L-arginino)succinate arginine-lyase (fumarate-forming) (EC 4.3.2.1), encoded by HFBJIN_22965.
Subsystem: nitric oxide biosynthesis II (mammals)

- ATP + L-Aspartate + Citrulline → PPi + 2 H+ + AMP + L-Argininosuccinate in the cytosol. L-Citrulline:L-aspartate ligase (AMP-forming) (EC 6.3.4.5), encoded by HFBJIN_22960.
- L-Argininosuccinate ⇌ Fumarate + L-Arginine in the cytosol. 2-(Nomega-L-arginino)succinate arginine-lyase (fumarate-forming) (EC 4.3.2.1), encoded by HFBJIN_22965.
Subsystem: canavanine biosynthesis

- H2O + IMP ⇌ FAICAR in the cytosol. IMP 1,2-hydrolase (decyclizing) (EC 3.5.4.10), encoded by HFBJIN_05740.
- ATP + L-Aspartate + 5'-Phosphoribosyl-4-carboxy-5-aminoimidazole → Phosphate + H+ + ADP + SAICAR in the cytosol. 1-(5-Phosphoribosyl)-5-amino-4-carboxyimidazole:L-aspartate ligase (ADP-forming) (EC 6.3.2.6), encoded by HFBJIN_05720.
Subsystem: inosine-5'-phosphate biosynthesis III

- H2O + Agmatine → NH3 + N-Carbamoylputrescine in the cytosol. Agmatine iminohydrolase (EC 3.5.3.12), encoded by HFBJIN_09930.
- H2O + 2 H+ + N-Carbamoylputrescine → CO2 + NH3 + Putrescine in the cytosol. N-Carbamoylputrescine amidohydrolase (EC 3.5.1.53), encoded by HFBJIN_09925.
Subsystem: L-arginine degradation IV (arginine decarboxylase/agmatine deiminase pathway)

- H2O + Agmatine → NH3 + N-Carbamoylputrescine in the cytosol. Agmatine iminohydrolase (EC 3.5.3.12), encoded by HFBJIN_09930.
- H2O + 2 H+ + N-Carbamoylputrescine → CO2 + NH3 + Putrescine in the cytosol. N-Carbamoylputrescine amidohydrolase (EC 3.5.1.53), encoded by HFBJIN_09925.
Subsystem: putrescine biosynthesis II

- 2-Oxoglutarate + L-Histidine ⇌ L-Glutamate + Imidazole pyruvate in the cytosol. L-histidine:2-oxoglutarate aminotransferase (EC 2.6.1.38), encoded by HFBJIN_07345.
Subsystem: L-histidine degradation IV

- 2-Oxoglutarate + L-Histidine ⇌ L-Glutamate + Imidazole pyruvate in the cytosol. L-histidine:2-oxoglutarate aminotransferase (EC 2.6.1.38), encoded by HFBJIN_07345.
Subsystem: imidazole-lactate degradation

- Acetate + Butyryl-CoA ⇌ Acetyl-CoA + Butyrate in the cytosol. Butanoyl-CoA:acetate CoA-transferase (EC 2.8.3.1, 2.8.3.8), encoded by (HFBJIN_10585 or HFBJIN_13685 or HFBJIN_17070 or HFBJIN_17395 or HFBJIN_19550 or HFBJIN_23095) and (HFBJIN_13680 or HFBJIN_15120 or HFBJIN_19625).
Subsystem: AC-BUT-COATRANS

- NADP + 5-10-Methylenetetrahydrofolate ⇌ NADPH + 5-10-Methenyltetrahydrofolate in the cytosol. 5,10-methylenetetrahydrofolate:NADP+ oxidoreductase (EC 1.5.1.5), encoded by HFBJIN_08775.
- H2O + 5-10-Methenyltetrahydrofolate ⇌ H+ + 10-Formyltetrahydrofolate in the cytosol. 5,10-Methenyltetrahydrofolate 5-hydrolase(decyclizing) (EC 3.5.4.9), encoded by HFBJIN_08775.
Subsystem: formaldehyde oxidation VII (THF pathway)

- H2O + Nicotinamide → NH3 + Niacin in the cytosol. Nicotinamide amidohydrolase (EC 3.5.1.19), encoded by HFBJIN_11065.
Subsystem: aldoxime degradation

- PRPP + Nicotinamide → PPi + Nicotinamide ribonucleotide in the cytosol. nicotinamide-D-ribonucleotide:diphosphate phospho-alpha-D-ribosyltransferase (EC 2.4.2.12), encoded by HFBJIN_10810.
Subsystem: NAD biosynthesis III (from nicotinamide)

- H2O + NAD + p-Hydroxybenzaldehyde ⇌ 2 H+ + NADH + 4-Hydroxybenzoate in the cytosol. 4-hydroxybenzaldehyde:NAD+ oxidoreductase (EC 1.2.1.64), encoded by HFBJIN_04055 or HFBJIN_11770 or HFBJIN_13430 or HFBJIN_25270.
- H2O + NAD + 3-Hydroxybenzaldehyde ⇌ 2 H+ + NADH + 3-Hydroxybenzoate in the cytosol. 3-hydroxybenzaldehyde:NAD+ oxidoreductase (EC 1.2.1.64), encoded by HFBJIN_04055 or HFBJIN_11770 or HFBJIN_13430 or HFBJIN_25270.
Subsystem: 4-hydroxymandelate degradation

- H2O + NAD + p-Hydroxybenzaldehyde ⇌ 2 H+ + NADH + 4-Hydroxybenzoate in the cytosol. 4-hydroxybenzaldehyde:NAD+ oxidoreductase (EC 1.2.1.64), encoded by HFBJIN_04055 or HFBJIN_11770 or HFBJIN_13430 or HFBJIN_25270.
- H2O + NAD + 3-Hydroxybenzaldehyde ⇌ 2 H+ + NADH + 3-Hydroxybenzoate in the cytosol. 3-hydroxybenzaldehyde:NAD+ oxidoreductase (EC 1.2.1.64), encoded by HFBJIN_04055 or HFBJIN_11770 or HFBJIN_13430 or HFBJIN_25270.
Subsystem: 4-hydroxybenzoate biosynthesis IV (plants)

- Carbamoylphosphate + Ornithine → Phosphate + H+ + Citrulline in the cytosol. Carbamoyl-phosphate:L-ornithine carbamoyltransferase (EC 2.1.3.3), encoded by HFBJIN_12750 or HFBJIN_22990.
Subsystem: L-citrulline degradation

- Carbamoylphosphate + Ornithine → Phosphate + H+ + Citrulline in the cytosol. Carbamoyl-phosphate:L-ornithine carbamoyltransferase (EC 2.1.3.3), encoded by HFBJIN_12750 or HFBJIN_22990.
Subsystem: L-ornithine degradation II (Stickland reaction)

- Phosphate + 5-Methylthioadenosine ⇌ Adenine + methylthioribose-1-phosphate in the cytosol. S-methyl-5'-thioadenosine:phosphate S-methyl-5-thio-alpha-D-ribosyl-transferase (EC 2.4.2.28), encoded by HFBJIN_06340.
- Phosphate + 5'-Deoxyadenosine → Adenine + 5-Deoxyribose-1-phosphate in the cytosol. 5-deoxyadenosine phosphorylase (EC 2.4.2.28), encoded by HFBJIN_06340.
Subsystem: S-methyl-5'-thioadenosine degradation II

- Phosphate + 5-Methylthioadenosine ⇌ Adenine + methylthioribose-1-phosphate in the cytosol. S-methyl-5'-thioadenosine:phosphate S-methyl-5-thio-alpha-D-ribosyl-transferase (EC 2.4.2.28), encoded by HFBJIN_06340.
- Phosphate + 5'-Deoxyadenosine → Adenine + 5-Deoxyribose-1-phosphate in the cytosol. 5-deoxyadenosine phosphorylase (EC 2.4.2.28), encoded by HFBJIN_06340.
Subsystem: 5'-deoxyadenosine degradation I

- UDP-L-arabinose ⇌ UDP-xylose in the cytosol. UDP-L-arabinose 4-epimerase (EC 5.1.3.5), encoded by HFBJIN_22550.
Subsystem: UDP-beta-L-arabinose biosynthesis I (from UDP-alpha-D-xylose)

- H2O + DPG → Phosphate + 2 H+ + 3-Phosphoglycerate in the cytosol. 2,3-bisphospho-D-glycerate 2-phosphohydrolase (EC 5.4.2.11, 3.1.3.13), encoded by HFBJIN_09090.
- 2-Phospho-D-glycerate ⇌ 3-Phosphoglycerate in the cytosol. 2-Phospho-D-glycerate 2,3-phosphomutase (EC 5.4.2.12), encoded by HFBJIN_03265 or HFBJIN_09090.
Subsystem: Rapoport-Luebering glycolytic shunt

- ATP + 2-keto-3-deoxygluconate → H+ + ADP + 2-Keto-3-deoxy-6-phosphogluconate in the cytosol. ATP:2-dehydro-3-deoxy-D-gluconate 6-phosphotransferase (EC 2.7.1.178, 2.7.1.45), encoded by HFBJIN_02605 or HFBJIN_09490 or HFBJIN_23595.
- ATP + 2-keto-3-deoxygluconate → H+ + ADP + 2-Dehydro-3-deoxy-D-galactonate 6-phosphate in the cytosol. ATP:2-dehydro-3-deoxy-D-gluconate 6-phosphotransferase (EC 2.7.1.178, 2.7.1.45), encoded by HFBJIN_02605 or HFBJIN_09490 or HFBJIN_23595.
Subsystem: alginate degradation

- NAD + 2-keto-3-deoxygluconate ⇌ H+ + NADH + 2,5-Diketo-3-deoxy-D-gluconate in the cytosol. 2-Dehydro-3-deoxy-D-gluconate:NAD+ 5-oxidoreductase (EC 1.1.1.127), encoded by HFBJIN_02600 or HFBJIN_17465.
- NAD + 2-Deoxy-D-gluconate ⇌ H+ + NADH + 3-Dehydro-2-deoxy-D-gluconate in the cytosol. 2-deoxy-D-gluconate 3-dehydrogenase (EC 1.1.1.125), encoded by HFBJIN_02600.
Subsystem: 2-deoxy-D-glucose 6-phosphate degradation

- Maltose ⇌ TRHL in the cytosol. Maltose alpha-D-glucosylmutase (EC 5.4.99.16), encoded by HFBJIN_04085 or HFBJIN_12075 or HFBJIN_24085.
- beta-Maltose ⇌ TRHL in the cytosol. Maltose alpha-D-glucosylmutase (EC 5.4.99.16), encoded by HFBJIN_04085 or HFBJIN_12075 or HFBJIN_24085.
Subsystem: trehalose biosynthesis IV

- ATP + L-Glutamate + Methanamine → Phosphate + H+ + ADP + N5-Methyl-L-glutamine in the cytosol. L-Glutamate:methylamine ligase (ADP-forming) (EC 6.3.4.12), encoded by HFBJIN_21395.
Subsystem: methylamine degradation II

- ATP + D-Lyxulose → H+ + ADP + D-Xylulose5-phosphate in the cytosol. ATP:D-xylulose 5-phosphotransferase (EC 2.7.1.17), encoded by HFBJIN_12415.
Subsystem: D-arabitol degradation

- ATP + D-Lyxulose → H+ + ADP + D-Xylulose5-phosphate in the cytosol. ATP:D-xylulose 5-phosphotransferase (EC 2.7.1.17), encoded by HFBJIN_12415.
Subsystem: xylitol degradation

- ATP + L-Glutamate + 10-Formyltetrahydrofolate → Phosphate + H+ + ADP + 10-Formyl-THF-L-glutamate in the cytosol. 10-Formyltetrahydrofolate:L-glutamate ligase (ADP-forming) (EC 6.3.2.12), encoded by HFBJIN_09220.
- ATP + L-Glutamate + Dihydropteroate → Phosphate + H+ + ADP + Dihydrofolate in the cytosol. 7,8-dihydropteroate:L-glutamate ligase (ADP-forming) (EC 6.3.2.12), encoded by HFBJIN_09220.
Subsystem: tetrahydrofolate biosynthesis II

- H2O + 5-10-Methenyltetrahydrofolate ⇌ H+ + 10-Formyltetrahydrofolate in the cytosol. 5,10-Methenyltetrahydrofolate 5-hydrolase(decyclizing) (EC 3.5.4.9), encoded by HFBJIN_08775.
- 10-Formyltetrahydrofolate + GAR ⇌ H+ + Tetrahydrofolate + N-Formyl-GAR in the cytosol. 10-Formyltetrahydrofolate:5'-phosphoribosylglycinamide formyltransferase (EC 2.1.2.2), encoded by HFBJIN_05735.
Subsystem: tetrahydrofolate salvage from 5,10-methenyltetrahydrofolate

- H2O + 5-10-Methenyltetrahydrofolate ⇌ H+ + 10-Formyltetrahydrofolate in the cytosol. 5,10-Methenyltetrahydrofolate 5-hydrolase(decyclizing) (EC 3.5.4.9), encoded by HFBJIN_08775.
Subsystem: L-histidine degradation III

- Isopentenyldiphosphate + DMAPP ⇌ PPi + H+ + Geranyldiphosphate in the cytosol. Dimethylallyl-diphosphate:isopentenyl-diphosphate (EC 2.5.1.1), encoded by HFBJIN_08790.
Subsystem: mono-trans, poly-cis decaprenyl phosphate biosynthesis

- Isopentenyldiphosphate + DMAPP ⇌ PPi + H+ + Geranyldiphosphate in the cytosol. Dimethylallyl-diphosphate:isopentenyl-diphosphate (EC 2.5.1.1), encoded by HFBJIN_08790.
Subsystem: geranyl diphosphate biosynthesis

- Isopentenyldiphosphate + DMAPP ⇌ PPi + H+ + Geranyldiphosphate in the cytosol. Dimethylallyl-diphosphate:isopentenyl-diphosphate (EC 2.5.1.1), encoded by HFBJIN_08790.
- Isopentenyldiphosphate + Geranyldiphosphate → PPi + H+ + Farnesyldiphosphate in the cytosol. Geranyl-diphosphate:isopentenyl-diphosphate geranyltrans-transferase (EC 2.5.1.10), encoded by HFBJIN_08790.
Subsystem: trans, trans-farnesyl diphosphate biosynthesis

- Isopentenyldiphosphate + DMAPP ⇌ PPi + H+ + Geranyldiphosphate in the cytosol. Dimethylallyl-diphosphate:isopentenyl-diphosphate (EC 2.5.1.1), encoded by HFBJIN_08790.
- Isopentenyldiphosphate + Geranyldiphosphate → PPi + H+ + Farnesyldiphosphate in the cytosol. Geranyl-diphosphate:isopentenyl-diphosphate geranyltrans-transferase (EC 2.5.1.10), encoded by HFBJIN_08790.
Subsystem: all-trans-farnesol biosynthesis

- Isopentenyldiphosphate + DMAPP ⇌ PPi + H+ + Geranyldiphosphate in the cytosol. Dimethylallyl-diphosphate:isopentenyl-diphosphate (EC 2.5.1.1), encoded by HFBJIN_08790.
- Isopentenyldiphosphate + Geranyldiphosphate → PPi + H+ + Farnesyldiphosphate in the cytosol. Geranyl-diphosphate:isopentenyl-diphosphate geranyltrans-transferase (EC 2.5.1.10), encoded by HFBJIN_08790.
Subsystem: bisabolene biosynthesis (engineered)

- Isopentenyldiphosphate + DMAPP ⇌ PPi + H+ + Geranyldiphosphate in the cytosol. Dimethylallyl-diphosphate:isopentenyl-diphosphate (EC 2.5.1.1), encoded by HFBJIN_08790.
Subsystem: (3S)-linalool biosynthesis

- Isopentenyldiphosphate + DMAPP ⇌ PPi + H+ + Geranyldiphosphate in the cytosol. Dimethylallyl-diphosphate:isopentenyl-diphosphate (EC 2.5.1.1), encoded by HFBJIN_08790.
Subsystem: linalool biosynthesis I

- Isopentenyldiphosphate + DMAPP ⇌ PPi + H+ + Geranyldiphosphate in the cytosol. Dimethylallyl-diphosphate:isopentenyl-diphosphate (EC 2.5.1.1), encoded by HFBJIN_08790.
Subsystem: ipsdienol biosynthesis

- Isopentenyldiphosphate + DMAPP ⇌ PPi + H+ + Geranyldiphosphate in the cytosol. Dimethylallyl-diphosphate:isopentenyl-diphosphate (EC 2.5.1.1), encoded by HFBJIN_08790.
Subsystem: viridicatumtoxin biosynthesis

- Isopentenyldiphosphate + DMAPP ⇌ PPi + H+ + Geranyldiphosphate in the cytosol. Dimethylallyl-diphosphate:isopentenyl-diphosphate (EC 2.5.1.1), encoded by HFBJIN_08790.
Subsystem: (3R)-linalool biosynthesis

- H2O + H+ + Guanine → NH3 + XAN in the cytosol. Guanine aminohydrolase (EC 3.5.4.3), encoded by HFBJIN_10265.
Subsystem: drosopterin and aurodrosopterin biosynthesis

- H+ + L-Cysteate → CO2 + Taurine in the cytosol. 3-Sulfo-L-alanine carboxy-lyase (taurine-forming) (EC 4.1.1.29), encoded by HFBJIN_06445.
Subsystem: taurine biosynthesis I

- 2-Oxoglutarate + Taurine → L-Glutamate + Sulfoacetaldehyde in the cytosol. Taurine:2-oxoglutarate aminotransferase (EC 2.6.1.55), encoded by HFBJIN_10025 or HFBJIN_22345.
Subsystem: taurine degradation III

- L-Glutamine + Chorismate ⇌ L-Glutamate + ADC in the cytosol. chorismate:L-glutamine aminotransferase (EC 2.6.1.85, 6.3.5.8), encoded by (HFBJIN_09025 or HFBJIN_20945) and (HFBJIN_09030 or HFBJIN_20950).
Subsystem: 4-aminobenzoate biosynthesis

- L-Glutamine + Chorismate ⇌ L-Glutamate + ADC in the cytosol. chorismate:L-glutamine aminotransferase (EC 2.6.1.85, 6.3.5.8), encoded by (HFBJIN_09025 or HFBJIN_20945) and (HFBJIN_09030 or HFBJIN_20950).
Subsystem: chloramphenicol biosynthesis

- Oxaloacetate + Pretyrosine ⇌ L-Aspartate + Prephenate in the cytosol. L-arogenate:2-oxoglutarate aminotransferase (EC 2.6.1.78), encoded by HFBJIN_21080 or HFBJIN_22180.
- 2-Oxoglutarate + Pretyrosine ⇌ L-Glutamate + Prephenate in the cytosol. L-arogenate:2-oxoglutarate aminotransferase (EC 2.6.1.79), encoded by HFBJIN_21080 or HFBJIN_22180.
Subsystem: L-tyrosine biosynthesis II

- Oxaloacetate + Pretyrosine ⇌ L-Aspartate + Prephenate in the cytosol. L-arogenate:2-oxoglutarate aminotransferase (EC 2.6.1.78), encoded by HFBJIN_21080 or HFBJIN_22180.
- 2-Oxoglutarate + Pretyrosine ⇌ L-Glutamate + Prephenate in the cytosol. L-arogenate:2-oxoglutarate aminotransferase (EC 2.6.1.79), encoded by HFBJIN_21080 or HFBJIN_22180.
Subsystem: L-phenylalanine biosynthesis II

- Oxaloacetate + Pretyrosine ⇌ L-Aspartate + Prephenate in the cytosol. L-arogenate:2-oxoglutarate aminotransferase (EC 2.6.1.78), encoded by HFBJIN_21080 or HFBJIN_22180.
- 2-Oxoglutarate + Pretyrosine ⇌ L-Glutamate + Prephenate in the cytosol. L-arogenate:2-oxoglutarate aminotransferase (EC 2.6.1.79), encoded by HFBJIN_21080 or HFBJIN_22180.
Subsystem: L-tyrosine biosynthesis III

- H2O + NAD + D-Lactaldehyde → 2 H+ + NADH + D-Lactate in the cytosol. (R)-Lactaldehyde:NAD+ 2-oxidoreductase (EC 1.2.1.47), encoded by HFBJIN_04055 or HFBJIN_11770 or HFBJIN_13430 or HFBJIN_25270.
- H2O + NAD + 4-Trimethylammoniobutanal ⇌ 2 H+ + NADH + gamma-butyrobetaine in the cytosol. 4-Trimethylammoniobutanal:NAD+ 1-oxidoreductase (EC 1.2.1.47), encoded by HFBJIN_04055 or HFBJIN_10130 or HFBJIN_11770 or HFBJIN_13430 or HFBJIN_25270.
Subsystem: L-carnitine biosynthesis

- ATP + GLCN → H+ + ADP + 6-Phospho-D-gluconate in the cytosol. ATP:D-Gluconate 6-phosphotransferase (EC 2.7.1.12), encoded by HFBJIN_12415.
Subsystem: D-gluconate degradation

- ATP + GLCN → H+ + ADP + 6-Phospho-D-gluconate in the cytosol. ATP:D-Gluconate 6-phosphotransferase (EC 2.7.1.12), encoded by HFBJIN_12415.
Subsystem: sorbitol biosynthesis II

- ATP + L-Homoserine → H+ + ADP + O-Phospho-L-homoserine in the cytosol. ATP:L-homoserine O-phosphotransferase (EC 2.7.1.39), encoded by HFBJIN_07225.
Subsystem: L-threonine biosynthesis

- NADP + Testosterone ⇌ H+ + NADPH + Androstenedione in the cytosol. Testosterone:NADP+ 17-oxidoreductase (EC 1.1.1.64), encoded by HFBJIN_19080.
Subsystem: 11-oxyandrogens biosynthesis

- NADP + Testosterone ⇌ H+ + NADPH + Androstenedione in the cytosol. Testosterone:NADP+ 17-oxidoreductase (EC 1.1.1.64), encoded by HFBJIN_19080.
Subsystem: androgen biosynthesis

- NADP + Testosterone ⇌ H+ + NADPH + Androstenedione in the cytosol. Testosterone:NADP+ 17-oxidoreductase (EC 1.1.1.64), encoded by HFBJIN_19080.
Subsystem: backdoor pathway of androgen biosynthesis